dTDP-L-rhamnose biosynthesis in an organism that the file does not name
Subsystem of halo_metacycmodel_100 (Halo-GEM), a genome-scale metabolic model of an organism that the file does not name. It holds 4 reactions and 5 genes.

1. glucose-1-phosphate thymidylyltransferase;dTDP-glucose pyrophosphorylase (DTDPGLUCOSEPP-RXN), EC 2.7.7.24
   alpha-D-glucopyranose 1-phosphate + H+ + dTTP → dTDP-alpha-D-glucose + diphosphate  (system)
   Genes: TD01GL002518

2. dTDP-glucose 4,6-dehydratase;dTDP-D-glucose 4,6-dehydratase;dTDP-glucose-4,6-dehydratase (DTDPGLUCDEHYDRAT-RXN), EC 4.2.1.46
   dTDP-alpha-D-glucose → dTDP-4-dehydro-6-deoxy-alpha-D-glucopyranose + H2O  (system)
   Genes: TD01GL002520

3. dTDP-4-dehydro-6-deoxy-alpha-D-glucose 3,5-epimerase;dTDP-4-dehydrorhamnose 3,5-epimerase;dTDP-4-keto-6-deoxyglucose 3,5-epimerase;dTDP-4-dehydro-6-deoxy-glucose-3,5-epimerase;dTDP-alpha-L-rhamnose synthase (DTDPDEHYDRHAMEPIM-RXN), EC 5.1.3.13
   dTDP-4-dehydro-6-deoxy-alpha-D-glucopyranose → dTDP-4-dehydro-beta-L-rhamnose  (system)
   Genes: TD01GL002517 or TD01GL003261

4. dTDP-4-dehydrorhamnose reductase;dTDP-alpha-L-rhamnose synthase (DTDPDEHYRHAMREDUCT-RXN), EC 1.1.1.133
   dTDP-beta-L-rhamnose + NADP+ ⇌ dTDP-4-dehydro-beta-L-rhamnose + NADPH + H+  (system)
   Genes: TD01GL002519